Reactions with no subsystem in Enterococcus faecalis TX0411
Subsystem of AGORA2 Enterococcus faecalis TX0411, a genome-scale metabolic model of Enterococcus faecalis TX0411, version 2.01. It holds 16 reactions and 17 genes.

1. ATP synthase (four protons for one ATP), EC 3.6.3.14
   ADP [cytosol] + 4 H+ [extracellular space] + phosphate [cytosol] -> ATP [cytosol] + H2O [cytosol] + 3 H+ [cytosol]
   Genes: HMPREF9509_RS07100 and unknown gene and HMPREF9509_RS07090 and unknown genes and HMPREF9509_RS07095 and unknown gene and (HMPREF9509_RS07105 or WP_002356559.1) and HMPREF9509_RS07085

2. cytochrome oxidase bd (ubiquinol-8: 2 protons), EC 1.10.3.14
   2 H+ [cytosol] + 0.5 O2 [cytosol] + Ubiquinol-8 [cytosol] -> H2O [cytosol] + 2 H+ [extracellular space] + Ubiquinone-8 [cytosol]
   Genes: 749506.3.2704_17.peg or 749506.3.2705_19.peg

3. Fe2 NAD oxidoreductase
   2 Fe2+ + H+ + NAD+ <-> 2 Fe3+ + NADH  (cytosol)
   Genes: HMPREF9509_RS16085

4. bio1
   0.0079397 10-Formyltetrahydrofolate + 0.0079397 2-Demethylmenaquinone 8 + 0.0079397 5-Methyltetrahydrofolate + 0.0079397 acyl carrier protein + 0.0018061 Peptidoglycan polymer (n subunits) + 0.0079397 Adenosylcobalamin + 0.0018061 Anteisoheptadecanoyllipoteichoic acid (n=24), linked, unsubstituted + 0.0018061 Anteisoheptadecanoyllipoteichoic acid (n=24), linked, N-acetyl-D-glucosamine + 0.0018061 Anteisoheptadecanoyllipoteichoic acid (n=24), linked, D-alanine substituted + 0.0018061 Anteisoheptadecanoyllipoteichoic acid (n=24), linked, glucose substituted + 0.26756 L-alanine + 0.0079397 S-Adenosyl-L-methionine + 0.1934 L-arginine + 0.14833 L-asparagine + 0.14833 L-aspartate + 41.2914 ATP + 0.0079397 calcium(2+) + 0.0079397 Chloride + 0.0085871 cardiolipin (tetraoctadecanoyl, n-C18:0) + 0.0085871 cardiolipin (14-methyl-hexadecanoyl, anteiso-C17) + 0.0085871 cardiolipin (15-methyl-hexadecanoyl, iso-C17) + 0.0079397 CoA + 0.0079397 Co2+ + 0.026124 CTP + 0.0079397 Cu2+ + 0.056954 L-cysteine + 0.016879 dATP + 0.0099982 dCTP + 0.0099982 dGTP + DNA replication + 0.016879 dTTP + 0.0079397 FAD + 0.0079397 Fe2+ + 0.0079397 Fe3+ + 0.261 L-glutamine + 0.261 L-glutamate + 0.40933 Glycine + 0.0018061 glycerol teichoic acid (n=45), linked, unsubstituted + 0.0018061 glycerol teichoic acid (n=45), linked, D-ala substituted + 0.0018061 glycerol teichoic acid (n=45), linked, glucose substituted + 0.0079397 Reduced glutathione + 0.042403 GTP + 41.257 H+ + 0.081948 L-histidine + 0.0018061 Isoheptadecanoyllipoteichoic acid (n=24), linked, unsubstituted + 0.0018061 Isoheptadecanoyllipoteichoic acid (n=24), linked, N-acetyl-D-glucosamine + 0.0018061 Isoheptadecanoyllipoteichoic acid (n=24), linked, D-alanine substituted + 0.0018061 Isoheptadecanoyllipoteichoic acid (n=24), linked, glucose substituted + 0.27043 L-isoleucine + 0.0079397 potassium + 0.34746 L-leucine + 0.3237 L-lysine + 0.1135 L-methionine + 0.0079397 magnesium + 0.0079397 Mn2+ + 0.0079397 Menaquinone 8 + 0.0079397 NAD+ + 0.0079397 NADP+ + 0.0085871 phosphatidylethanolamine (dioctadecanoyl, n-C18:0) + 0.0085871 Phosphatidylethanolamine (14-methyl-hexadecanoyl, anteiso-C17) + 0.0085871 Phosphatidylethanolamine (15-methyl-hexadecanoyl, iso-C17) + 0.0085871 Phosphatidylglycerol (dioctadecanoyl, n-C18:0) + 0.0085871 Phosphatidylglycerol (14-methyl-hexadecanoyl, anteiso-C17) + 0.0085871 Phosphatidylglycerol (15-methyl-hexadecanoyl, iso-C17) + 0.17619 L-phenylalanine + 0.0079397 Protoheme + 0.16103 L-proline + Protein biosynthesis + 0.0079397 Putrescine + 0.0079397 Pyridoxal 5-phosphate + 0.0079397 Ubiquinone-8 + 0.0079397 Riboflavin + RNA transcription + 0.21675 L-serine + 0.0079397 Siroheme + 0.0079397 sulfate + 0.0079397 Spermidine + 0.0018061 Stearoyllipoteichoic acid (n=24), linked, unsubstituted + 0.0018061 Stearoyllipoteichoic acid (n=24), linked, N-acetyl-D-glucosamine + 0.0018061 Stearoyllipoteichoic acid (n=24), linked, D-alanine substituted + 0.0018061 Stearoyllipoteichoic acid (n=24), linked, glucose substituted + 0.0018061 minor teichoic acid (acetylgalactosamine glucose phosphate, n=30) + 0.0079397 5,6,7,8-Tetrahydrofolate + 0.0079397 Thiamine diphosphate + 0.18684 L-threonine + 0.054496 L-tryptophan + 0.11104 L-tyrosine + 0.0018061 Undecaprenyl diphosphate + 0.001806 UDP-D-glucuronate + 0.028225 UTP + 0.30772 L-valine + 0.0079397 Zinc -> 0.0072242 Peptidoglycan polymer (n-1 subunits) + 41.257 ADP + 0.0079397 apoprotein + Produced biomass + 0.0079397 Cobinamide + 0.0079397 5,6-Dimethylbenzimidazole + 45.354 H2O + 41.2491 phosphate + 0.1849 Diphosphate  (cytosol)

5. flavin reductase (NAD), EC 1.5.1.36, 1.5.1.41
   H+ + NADH + Riboflavin -> NAD+ + Reduced riboflavin  (cytosol)
   Genes: HMPREF9509_RS05595

6. frdo, EC 1.18.1.2
   Reduced ferredoxin + NADP+ -> Oxidized ferredoxin + H+ + NADPH  (cytosol)
   Genes: WP_002406274.1

7. hydrogenase (ubiquinone-8: 2 protons), EC 1.12.99.6
   Hydrogen [cytosol] + 2 H+ [cytosol] + Ubiquinone-8 [cytosol] -> 2 H+ [extracellular space] + Ubiquinol-8 [cytosol]
   Genes: unknown genes and HMPREF9509_RS17755 and unknown genes

8. NADH dehydrogenase (ubiquinone-8 ), EC 1.6.5.3
   H+ + NADH + Ubiquinone-8 -> NAD+ + Ubiquinol-8  (cytosol)
   Genes: HMPREF9509_RS08485 or WP_002354747.1 or HMPREF9509_RS17785 or WP_002360017.1

9. NADH dehydrogenase (ubiquinone-8 & 3.5 protons), EC 1.6.5.3
   4.5 H+ [cytosol] + NADH [cytosol] + Ubiquinone-8 [cytosol] -> 3.5 H+ [extracellular space] + NAD+ [cytosol] + Ubiquinol-8 [cytosol]
   Genes: WP_002388110.1

10. cytochrome oxidase bd (menaquinol-8: 2 protons), EC 1.10.3.12
   2 H+ [cytosol] + Menaquinol 8 [cytosol] + 0.5 O2 [cytosol] -> H2O [cytosol] + 2 H+ [extracellular space] + Menaquinone 8 [cytosol]
   Genes: 749506.3.2704_17.peg or 749506.3.2705_19.peg

11. NADH dehydrogenase (menaquinone-8 & 0 protons), EC 1.6.5.3
   H+ + Menaquinone 8 + NADH -> Menaquinol 8 + NAD+  (cytosol)
   Genes: HMPREF9509_RS17785 or WP_002360017.1 or WP_002354747.1 or HMPREF9509_RS08485

12. Trimethylamine N-oxide reductase (menaquinol 8), EC 1.6.6.9
   H+ + Menaquinol 8 + Trimethylamine N-oxide -> H2O + Menaquinone 8 + trimethylamine  (cytosol)

13. NADH dehydrogenase (menaquinone-8 & 2 protons), EC 1.6.5.3
   3 H+ [cytosol] + Menaquinone 8 [cytosol] + NADH [cytosol] -> 2 H+ [extracellular space] + Menaquinol 8 [cytosol] + NAD+ [cytosol]
   Genes: WP_002388110.1

14. NADH dehydrogenase (demethylmenaquinone-8 & 2.8 protons), EC 1.6.5.3
   2-Demethylmenaquinone 8 [cytosol] + 3.8 H+ [cytosol] + NADH [cytosol] -> 2-Demethylmenaquinol 8 [cytosol] + 2.8 H+ [extracellular space] + NAD+ [cytosol]
   Genes: WP_002388110.1

15. Trimethylamine N-oxide reductase (demethylmenaquinol 8), EC 1.6.6.9
   2-Demethylmenaquinol 8 + H+ + Trimethylamine N-oxide -> 2-Demethylmenaquinone 8 + H2O + trimethylamine  (cytosol)

16. NADH dehydrogenase (demethylmenaquinone-8 & 0 protons), EC 1.6.5.3
   2-Demethylmenaquinone 8 + H+ + NADH -> 2-Demethylmenaquinol 8 + NAD+  (cytosol)
   Genes: HMPREF9509_RS08485 or HMPREF9509_RS17785 or WP_002360017.1 or WP_002354747.1

Genes: HMPREF9509_RS07100, HMPREF9509_RS07090, HMPREF9509_RS07095, HMPREF9509_RS07105, WP_002356559.1, HMPREF9509_RS07085, 749506.3.2704_17.peg, 749506.3.2705_19.peg, HMPREF9509_RS16085, HMPREF9509_RS05595, WP_002406274.1, HMPREF9509_RS17755, HMPREF9509_RS17785, WP_002360017.1, WP_002354747.1, HMPREF9509_RS08485, WP_002388110.1